Achromobacter xylosoxidans GCA_001275875.1 (cristalzucsd/Achromobacter_xylosoxidans): Tyrosine, Tryptophan, and Phenylalanine Metabolism
Organism: Achromobacter xylosoxidans
22 reactions and 40 genes.
The model file names no subsystems; reactions are grouped by the subsystem or pathway that their identifiers have in BiGG, VMH, KEGG or MetaCyc, so a group may be only a fragment of its pathway.

reaction | equation | compartment | EC | gene rule | PMID
DDPA: 3-deoxy-D-arabino-heptulosonate 7-phosphate synthetase | Phosphoenolpyruvate + D-Erythrose 4-phosphate + H2O => Phosphate + 2-Dehydro-3-deoxy-D-arabino-heptonate 7-phosphate | cytoplasm | 2.5.1.54 | G_KOQ43506__46__1 [KOQ43506.1] or G_KOQ38647__46__1 [KOQ38647.1] | -
DHQS: 3-dehydroquinate synthase | 2-Dehydro-3-deoxy-D-arabino-heptonate 7-phosphate => Phosphate + 3-Dehydroquinate | cytoplasm | 4.2.3.4 | G_KOQ46045__46__1 [KOQ46045.1] | -
DHQTi: 3-dehydroquinate dehydratase, irreversible | 3-Dehydroquinate => 3-Dehydroshikimate + H2O | cytoplasm | 4.2.1.10 | G_KOQ43553__46__1 [KOQ43553.1] | -
SHK3Dr: Shikimate dehydrogenase | H+ + 3-Dehydroshikimate + NADPH <=> Shikimate + NADP+ | cytoplasm | 1.1.1.25, 1.1.1.282 | G_KOQ43543__46__1 [KOQ43543.1] or G_KOQ43543__46__1 [KOQ43543.1] or G_KOQ44985__46__1 [KOQ44985.1] or G_KOQ39306__46__1 [KOQ39306.1] | -
SHKK: Shikimate kinase | Shikimate + ATP => H+ + ADP + Shikimate 5-phosphate | cytoplasm | 2.7.1.71 | G_KOQ46046__46__1 [KOQ46046.1] | -
PSCVT: 3-phosphoshikimate 1-carboxyvinyltransferase | Phosphoenolpyruvate + Shikimate 5-phosphate <=> Phosphate + 5-O-(1-Carboxyvinyl)-3-phosphoshikimate | cytoplasm | 2.5.1.19 | G_KOQ45983__46__1 [KOQ45983.1] | -
CHORS: Chorismate synthase | 5-O-(1-Carboxyvinyl)-3-phosphoshikimate => Phosphate + Chorismate | cytoplasm | 4.2.3.5 | G_KOQ37747__46__1 [KOQ37747.1] | -
ANS: Anthranilate synthase | Chorismate + L-Glutamine => H+ + L-Glutamate + Anthranilate + Pyruvate | cytoplasm | 4.1.3.27 | G_KOQ43958__46__1 [KOQ43958.1] and (G_KOQ43954__46__1 [KOQ43954.1] or G_KOQ43954__46__1 [KOQ43954.1] or G_KOQ43954__46__1 [KOQ43954.1]) | -
ANPRT: Anthranilate phosphoribosyltransferase | Anthranilate + 5-Phospho-alpha-D-ribose 1-diphosphate => N-(5-Phospho-D-ribosyl)anthranilate + Diphosphate | cytoplasm | 2.4.2.18 | G_KOQ43953__46__1 [KOQ43953.1] | -
PRAIi: Phosphoribosylanthranilate isomerase (irreversible) | N-(5-Phospho-D-ribosyl)anthranilate => 1-(2-Carboxyphenylamino)-1-deoxy-D-ribulose 5-phosphate | cytoplasm | 5.3.1.24 | G_KOQ37164__46__1 [KOQ37164.1] or G_KOQ37164__46__1 [KOQ37164.1] | -
IGPS: Indole-3-glycerol-phosphate synthase | H+ + 1-(2-Carboxyphenylamino)-1-deoxy-D-ribulose 5-phosphate => C'-(3-Indolyl)-glycerol 3-phosphate + H2O + CO2 | cytoplasm | 4.1.1.48 | G_KOQ43952__46__1 [KOQ43952.1] | -
TRPS3: Tryptophan synthase (indoleglycerol phosphate) | C'-(3-Indolyl)-glycerol 3-phosphate => Glyceraldehyde 3-phosphate + Indole | cytoplasm | 4.1.2.8, 4.2.1.20 | (G_KOQ36639__46__1 [KOQ36639.1] or G_KOQ44119__46__1 [KOQ44119.1]) and (G_KOQ44094__46__1 [KOQ44094.1] or G_KOQ36638__46__1 [KOQ36638.1]) | -
TRPAS2: Tryptophanase (L-tryptophan) | L-Tryptophan + H2O <=> Ammonium + Indole + Pyruvate | cytoplasm | 4.1.99.1 | G_KOQ45081__46__1 [KOQ45081.1] | -
TRPS2: Tryptophan synthase (indole) | L-Serine + Indole => L-Tryptophan + H2O | cytoplasm | 4.2.1.122, 4.2.1.20 | (G_KOQ44119__46__1 [KOQ44119.1] or G_KOQ36639__46__1 [KOQ36639.1]) and (G_KOQ44094__46__1 [KOQ44094.1] or G_KOQ36638__46__1 [KOQ36638.1]) | -
TRPS1: Tryptophan synthase (indoleglycerol phosphate) | L-Serine + C'-(3-Indolyl)-glycerol 3-phosphate => Glyceraldehyde 3-phosphate + L-Tryptophan + H2O | cytoplasm | 4.2.1.20 | (G_KOQ44119__46__1 [KOQ44119.1] or G_KOQ36639__46__1 [KOQ36639.1]) and (G_KOQ44094__46__1 [KOQ44094.1] or G_KOQ36638__46__1 [KOQ36638.1]) | -
PHETA1: Phenylalanine transaminase | 2-Oxoglutarate + L-Phenylalanine <=> Phenylpyruvate + L-Glutamate | cytoplasm | 2.6.1.57, 2.6.1.5, 2.6.1.9, 2.6.1.1 | G_KOQ37645__46__1 [KOQ37645.1] or G_KOQ36231__46__1 [KOQ36231.1] or G_KOQ37469__46__1 [KOQ37469.1] or G_KOQ44274__46__1 [KOQ44274.1] or G_KOQ40430__46__1 [KOQ40430.1] or G_KOQ40430__46__1 [KOQ40430.1] or G_KOQ37233__46__1 [KOQ37233.1] or G_KOQ39254__46__1 [KOQ39254.1] or G_KOQ42675__46__1 [KOQ42675.1] or G_KOQ43414__46__1 [KOQ43414.1] or G_KOQ42888__46__1 [KOQ42888.1] or G_KOQ42888__46__1 [KOQ42888.1] or G_KOQ45419__46__1 [KOQ45419.1] or G_KOQ44510__46__1 [KOQ44510.1] or G_KOQ45981__46__1 [KOQ45981.1] or G_KOQ40977__46__1 [KOQ40977.1] or G_KOQ43246__46__1 [KOQ43246.1] or G_KOQ36365__46__1 [KOQ36365.1] | -
TYRTA: Tyrosine transaminase | 2-Oxoglutarate + L-Tyrosine <=> 3-(4-Hydroxyphenyl)pyruvate + L-Glutamate | cytoplasm | 2.6.1.57, 2.6.1.5, 2.6.1.9, 2.6.1.1 | G_KOQ40977__46__1 [KOQ40977.1] or G_KOQ46575__46__1 [KOQ46575.1] | -
PPNDH: Prephenate dehydratase | H+ + Prephenate <=> Phenylpyruvate + H2O + CO2 | cytoplasm | 4.2.1.91, 4.2.1.51 | G_KOQ40679__46__1 [KOQ40679.1] | -
CHORM: Chorismate mutase | Chorismate => Prephenate | cytoplasm | 5.4.99.5 | G_KOQ45980__46__1 [KOQ45980.1] | -
PPND: Prephenate dehydrogenase | NAD+ + Prephenate => 3-(4-Hydroxyphenyl)pyruvate + NADH + CO2 | cytoplasm | 1.3.1.12 | G_KOQ45982__46__1 [KOQ45982.1] | -
QUINDHyi: Quinate dehydrogenase (NADP) | NADP+ + Quinate => 2 H+ + 3-Dehydroquinate + NADPH | cytoplasm | - | G_KOQ39306__46__1 [KOQ39306.1] | -
QUINDH: Quinate dehydrogenase | NAD+ + Quinate => 2 H+ + 3-Dehydroquinate + NADH | cytoplasm | 1.1.1.24, 1.1.1.282 | G_KOQ39306__46__1 [KOQ39306.1] | -